One subsystem of L_lactis_310 (DriesClose/Validation-PaRMMoSaHN), a genome-scale metabolic model of an organism or community that the file does not name: 12 reactions and 4 genes.

reaction | equation | compartment | EC | gene rule | PMID
ATP:D-fructose 6-phosphotransferase | ATP + D-Fructose => H+ + ADP + D-fructose-6-phosphate | cytosol | 2.7.1.4 | MAHDIM_03950 or MAHDIM_08080 | -
D-glucose-6-phosphate aldose-ketose-isomerase | D-glucose-6-phosphate <=> D-fructose-6-phosphate | cytosol | 5.3.1.9 | MAHDIM_12300 | -
beta-D-Glucose 6-phosphate ketol-isomerase | beta-D-Glucose 6-phosphate <=> D-fructose-6-phosphate | cytosol | 5.3.1.9 | MAHDIM_12300 | -
alpha-D-Glucose 1-phosphate 1,6-phosphomutase | Glucose-1-phosphate <=> D-glucose-6-phosphate | cytosol | 5.4.2.2, 2.7.5.1 | - | -
alpha-D-Glucose 6-phosphate ketol-isomerase | D-glucose-6-phosphate <=> beta-D-Glucose 6-phosphate | cytosol | 5.3.1.9 | MAHDIM_12300 | -
alpha-D-glucose 1,6-phosphomutase | Glucose-1-phosphate <=> beta-D-Glucose 6-phosphate | cytosol | 5.4.2.2, 2.7.5.1 | - | -
D-Ribose 1,5-phosphomutase | Ribose 1-phosphate <=> ribose-5-phosphate | cytosol | 5.4.2.7, 2.7.5.6 | MAHDIM_05740 | -
alpha-D-Hexose 1-phosphate 1,6-phosphomutase | alpha-D-Hexose 1-phosphate <=> alpha-D-Hexose 6-phosphate | cytosol | 5.4.2.2, 2.7.5.1 | - | -
ATP:D-fructose 6-phosphotransferase | ATP + D-Fructose => H+ + ADP + 6-O-phosphonato-beta-D-fructofuranose | cytosol | 2.7.1.4 | MAHDIM_03950 or MAHDIM_08080 | -
alpha-D-Glucose 6-phosphate ketol-isomerase | 6-O-phosphonato-alpha-D-glucopyranose <=> 6-O-phosphonato-beta-D-fructofuranose | cytosol | 5.3.1.9 | MAHDIM_12300 | -
D-Ribose 1,5-phosphomutase | Ribose 1-phosphate <=> alpha-D-Ribose 5-phosphate | cytosol | 5.4.2.7, 2.7.5.6 | MAHDIM_05740 | -
ATP:D-fructose 6-phosphotransferase | ATP + FRUCTOSE => H+ + ADP + 6-O-phosphonato-beta-D-fructofuranose | cytosol | 2.7.1.4 | MAHDIM_03950 or MAHDIM_08080 | -

Subsystem: sucrose degradation IV (sucrose phosphorylase)